# Cardiolipin Biosynthesis CL(14:0/16:0/18:2(9Z,11Z)/i-22:0) (SMP0199800)

Organism: Homo sapiens
Category: Metabolic

## Description
Cardiolipin (CL) is an important component of the inner mitochondrial membrane where it constitutes about 20% of the total lipid composition. It is essential for the optimal function of numerous enzymes that are involved in mitochondrial energy metabolism (Wikipedia). Cardiolipin biosynthesis occurs mainly in the mitochondria, but there also exists an alternative synthesis route for CDP-diacylglycerol that takes place in the endoplasmic reticulum. This second route may supplement this pathway. All membrane-localized enzymes are coloured dark green in the image. First, dihydroxyacetone phosphate (or glycerone phosphate) from glycolysis is used by the cytosolic enzyme glycerol-3-phosphate dehydrogenase [NAD(+)] to synthesize sn-glycerol 3-phosphate. Second, the mitochondrial outer membrane enzyme glycerol-3-phosphate acyltransferase esterifies an acyl-group to the sn-1 position of sn-glycerol 3-phosphate to form 1-acyl-sn-glycerol 3-phosphate (lysophosphatidic acid or LPA). Third, the enzyme 1-acyl-sn-glycerol-3-phosphate acyltransferase converts LPA into phosphatidic acid (PA or 1,2-diacyl-sn-glycerol 3-phosphate) by esterifying an acyl-group to the sn-2 position of the glycerol backbone. PA is then transferred to the inner mitochondrial membrane to continue cardiolipin synthesis. Fourth, magnesium-dependent phosphatidate cytidylyltransferase catalyzes the conversion of PA into CDP-diacylglycerol. Fifth, CDP-diacylglycerol--glycerol-3-phosphate 3-phosphatidyltransferase synthesizes phosphatidylglycerophosphate (PGP). Sixth, phosphatidylglycerophosphatase and protein-tyrosine phosphatase dephosphorylates PGP to form phosphatidylglycerol (PG). Last, cardiolipin synthase catalyzes the synthesis of cardiolipin by transferring a phosphatidyl group from a second CDP-diacylglycerol to PG. It requires a divalent metal cation cofactor.

## Reactions among these elements
1. Dihydroxyacetone phosphate + NADH => Glycerol 3-phosphate + NAD; catalyst: Glycerol-3-phosphate dehydrogenase [NAD(+)], cytoplasmic (GPD1)
2. CDP-DG(14:0/16:0) + Glycerol 3-phosphate => PGP(14:0/16:0) + Cytidine monophosphate; catalyst: CDP-diacylglycerol--glycerol-3-phosphate 3-phosphatidyltransferase, mitochondrial
3. Tetradecanoyl-CoA  + Glycerol 3-phosphate => Coenzyme A + LysoPA(14:0/0:0); catalyst: Glycerol-3-phosphate acyltransferase (GPAM), glycerol-3-phosphate acyltransferase

## Proteins
Glycerol-3-phosphate dehydrogenase [NAD(+)], cytoplasmic (GPD1, P21695); 1-Acyl-sn-glycerol-3-phosphate acyltransferase epsilon (AGPAT5, Q9NUQ2); Phosphatidate cytidylyltransferase 2 (CDS2, O95674); CDP-diacylglycerol--glycerol-3-phosphate 3-phosphatidyltransferase, mitochondrial (PGS1, Q32NB8); Phosphatidylglycerophosphatase and protein-tyrosine phosphatase 1 (PTPMT1, Q8WUK0); Cardiolipin synthase (CRLS1, Q9UJA2); Glycerol-3-phosphate acyltransferase

## Genes in the diagram
GPAM

## Metabolites
CDP-DG(14:0/16:0); CDP-DG(18:2(9Z,11Z)/i-22:0); Coenzyme A; Cytidine monophosphate; Cytidine triphosphate; Dihydroxyacetone phosphate; Glycerol 3-phosphate; Hydrogen Ion; LysoPA(14:0/0:0); NAD; NADH; PA(14:0/16:0); PG(16:0/16:0); PGP(14:0/16:0); Phosphate; Pyrophosphate; Tetradecanoyl-CoA ; Water

## References
PMID 16678169, PMID 21173190, PMID 22409430, PMID 16460752, PMID 24549054, PMID 7772607, PMID 14702039, PMID 17974005